306537.10 (emmamglass/PATHGENN): Pyruvate metabolism
Organism: Corynebacterium jeikeium K411
9 reactions and 15 genes.
The model file names no subsystems; reactions are grouped by the subsystem or pathway that their identifiers have in BiGG, VMH, KEGG or MetaCyc, so a group may be only a fragment of its pathway.
The model names genes by KEGG entries, such as cjk:jk1046. These are probably homologs, not this organism's own genes.

1. Glyoxalase Ii (rxn33079_c), EC 3.1.2.6
   (R)-S-Lactoylglutathione + H2O <=> GSH + D-Lactate + H+  (cytosol)
   Genes: haxi:HAALTHF_35130n or cjk:jk1046 or dml:Dmul_15410 or mhz:Metho_2134 or cace:CACET_c17380

2. (R)-S-Lactoylglutathione methylglyoxal-lyase (isomerizing) (rxn38132_c), EC 4.4.1.5
   (R)-S-Lactoylglutathione <=> 2-Oxopropanal + GSH  (cytosol)
   Genes: rtn:A6122_0786

3. Acetyl-CoA hydrolase (rxn30335_c), EC 3.1.2.1
   H2O + Acetyl-CoA => CoA + Acetate + H+  (cytosol)
   Genes: rle:pRL90030

4. Pyruvate:Ubiquinone Oxidoreductase (rxn02253_c), EC 1.2.5.1
   Ferricytochrome b1 + H2O + Pyruvate <=> Ferrocytochrome b1 + CO2 + Acetate + 2 H+  (cytosol)
   Genes: cjk:jk0715

5. Malate Synthase (rxn34244_c), EC 2.3.3.9, 4.1.3.2
   Glyoxalate + H2O + Acetyl-CoA => CoA + H+ + L-Malate  (cytosol)
   Genes: cjk:jk1932

6. (S)-Malate:(acceptor) oxidoreductase (rxn00935_c), EC 1.1.5.4
   FAD + L-Malate <=> Oxaloacetate + FADH2  (cytosol)
   Genes: cjk:jk1151

7. Phosphoenolpyruvate Carboxylase (rxn32421_c), EC 4.1.1.31
   H2O + CO2 + Phosphoenolpyruvate <=> Oxaloacetate + Phosphate + H+  (cytosol)
   Genes: cjk:jk0998

8. L-Lactate Dehydrogenase (Ferricytochrome) (rxn35452_c), EC 1.1.2.3
   L-Lactate + 2 Cytochrome c3+ <=> Pyruvate + 2 H+ + 2 Cytochrome c2+  (cytosol)
   Genes: spiu:SPICUR_03650 or cjk:jk1705

9. NTP:pyruvate O2-phosphotransferase (rxn01667_c), EC 2.7.1.40
   NTP + Pyruvate <=> NDP + Phosphoenolpyruvate + H+  (cytosol)
   Genes: cjk:jk0801 or cjk:jk0772

Genes: haxi:HAALTHF_35130n, cjk:jk1046, dml:Dmul_15410, mhz:Metho_2134, cace:CACET_c17380, cjk:jk0998, rle:pRL90030, cjk:jk0801, cjk:jk0772, cjk:jk1932, rtn:A6122_0786, spiu:SPICUR_03650, cjk:jk1705, cjk:jk0715, cjk:jk1151